Starch and sucrose metabolism - Burkholderia vietnamiensis LMG 10929
KEGG pathway bve00500
Organism: Burkholderia vietnamiensis LMG 10929 (Prokaryotes > Bacteria > Betaproteobacteria > Burkholderia)
The steps and any description are KEGG's general ones. This genome's genes are matched to them by orthology.
Class: Metabolism > Carbohydrate metabolism

Trehalose biosynthesis, D-glucose-1P => trehalose (module M00565, partly present)
1. D-Glucose 1-phosphate => ADP-glucose. Reaction R00948. No gene is listed for this step.
2. ADP-glucose => Amylose. Reaction R02421. No gene is listed for this step.
3. Amylose <=> Starch (R02110, EC 2.4.1.18). Catalysed by 1,4-alpha-glucan branching enzyme: glgB (AK36_5295).
4. Starch => Maltodextrin. Starch + n H2O <=> (n+1) Maltodextrin (R11261, EC 3.2.1.68). Catalysed by isoamylase: glgX (AK36_5294).
5. Maltodextrin <=> 1-alpha-D-[(1->4)-alpha-D-Glucosyl](n-1)-alpha-D-glucopyranoside (R01824, EC 5.4.99.15). Catalysed by (1->4)-alpha-D-glucan 1-alpha-D-glucosylmutase: treY (AK36_5291).
6. 1-alpha-D-[(1->4)-alpha-D-Glucosyl](n-1)-alpha-D-glucopyranoside => alpha,alpha-Trehalose. 1-alpha-D-[(1->4)-alpha-D-Glucosyl](n-1)-alpha-D-glucopyranoside + H2O <=> alpha,alpha-Trehalose + Maltodextrin (R11256, EC 3.2.1.141). Catalysed by maltooligosyltrehalose trehalohydrolase: treZ (AK36_5293).

Further reactions
- D-Glucose 1-phosphate => UDP-glucose. UTP + D-Glucose 1-phosphate <=> Diphosphate + UDP-glucose (R00289, EC 2.7.7.9). Catalysed by UTP--glucose-1-phosphate uridylyltransferase: galU (AK36_2541), galU (AK36_4357), galU (AK36_5957).
- Starch => D-Glucose 1-phosphate. Starch + Orthophosphate <=> Amylose + D-Glucose 1-phosphate (R02111, EC 2.4.1.1). Catalysed by 4-alpha-glucanotransferase: malQ (AK36_5292).
- D-Glucose 1-phosphate <=> D-Glucose 6-phosphate (R08639, EC 5.4.2.2). Catalysed by phosphomannomutase / phosphoglucomutase: AK36_3034, AK36_5948.
- D-Glucose => D-Glucose 6-phosphate. ATP + D-Glucose <=> ADP + D-Glucose 6-phosphate (R00299, EC 2.7.1.2). Catalysed by glucokinase: glk (AK36_2977).
- alpha,alpha-Trehalose => D-Glucose. alpha,alpha-Trehalose + H2O <=> 2 D-Glucose (R00010, EC 3.2.1.28). Catalysed by alpha,alpha-trehalase: AK36_3531.
- D-Glucose 6-phosphate <=> D-Fructose 6-phosphate (R00771, EC 5.3.1.9). Catalysed by glucose-6-phosphate isomerase: AK36_1968.
- UDP-glucose + D-Glucose 6-phosphate => alpha,alpha'-Trehalose 6-phosphate. UDP-glucose + alpha-D-Glucose 6-phosphate <=> UDP + alpha,alpha'-Trehalose 6-phosphate (R02737, EC 2.4.1.15). Catalysed by trehalose 6-phosphate synthase: otsA (AK36_2770), otsA (AK36_3877), otsA (AK36_1511).
- alpha,alpha'-Trehalose 6-phosphate => alpha,alpha-Trehalose. alpha,alpha'-Trehalose 6-phosphate + H2O <=> alpha,alpha-Trehalose + Orthophosphate (R02778, EC 3.1.3.12). Catalysed by trehalose 6-phosphate phosphatase: otsB (AK36_2771).
- alpha-Maltose 1-phosphate => Amylose. alpha-Maltose 1-phosphate + Amylose(n) <=> Orthophosphate + Amylose(n+2) (R09994, EC 2.4.99.16). Catalysed by starch synthase (maltosyl-transferring): AK36_5297.
- Cellobiose => D-Glucose. Cellobiose + H2O <=> 2 D-Glucose (R00306, EC 3.2.1.21). Catalysed by beta-glucosidase: AK36_4153.
- Cellodextrin => Cellobiose + D-Glucose. Cellodextrin + (n-2) H2O <=> (n-2) D-Glucose + Cellobiose (R02887, EC 3.2.1.21). Catalysed by beta-glucosidase: AK36_4153.
- Starch <=> Dextrin + Maltose (R02112, EC 3.2.1.1). Catalysed by maltose alpha-D-glucosyltransferase / alpha-amylase: treS (AK36_5296).
- Maltose <=> alpha,alpha-Trehalose (R01557, EC 5.4.99.16). Catalysed by maltose alpha-D-glucosyltransferase / alpha-amylase: treS.
- Maltose => D-Glucose + Amylose. Amylose + n D-Glucose <=> n Maltose (R05196, EC 2.4.1.25). Catalysed by 4-alpha-glucanotransferase: malQ.
- Maltodextrin => Maltose. Maltodextrin + H2O <=> Maltose (R11262, EC 3.2.1.1). Catalysed by maltose alpha-D-glucosyltransferase / alpha-amylase: treS.
- D-Fructose => D-Fructose 6-phosphate. ATP + D-Fructose <=> ADP + D-Fructose 6-phosphate (R00760, EC 2.7.1.4). Catalysed by fructokinase: AK36_938, AK36_1311.
- Sucrose => Levan + D-Glucose. D-Glucose + Levan <=> Sucrose + Levan (R05140, EC 2.4.1.10). Catalysed by levansucrase: lsdA (AK36_4082).
- UDP-glucose => Cellulose. UDP-glucose + Cellulose <=> UDP + Cellulose (R02889, EC 2.4.1.12). Catalysed by cellulose synthase (UDP-forming): bcsA (AK36_2587), bcsA (AK36_5951).
- beta-D-Glucoside => D-Glucose. beta-D-Glucoside + H2O <=> D-Glucose + ROH (R03527, EC 3.2.1.21). Catalysed by beta-glucosidase: AK36_4153.

Compounds on the reference map, across all species
UDP-glucose; D-Glucose; D-Fructose 6-phosphate; Sucrose; D-Glucose 6-phosphate; D-Fructose; D-Glucose 1-phosphate; Cellobiose; Maltose; Isomaltose; Starch; Dextran; GDP-glucose; ADP-glucose; CDP-glucose; beta-D-Glucose 1-phosphate; alpha,alpha'-Trehalose 6-phosphate; Amylose; Dextrin; Cellulose; beta-D-Glucoside; 1,3-beta-D-Glucan; Cyclomaltodextrin; alpha,alpha-Trehalose; alpha-D-Glucose 1,6-bisphosphate; Levanbiose; Cellodextrin; Maltodextrin; Sucrose 6'-phosphate; Maltose 6'-phosphate; (2,1-beta-D-Fructosyl)n; 6-Phospho-beta-D-glucosyl-(1,4)-D-glucose; 3-Ketosucrose; Levan; 1-alpha-D-[(1->4)-alpha-D-Glucosyl](n-1)-alpha-D-glucopyranoside; Sucrose 6-phosphate; alpha-Maltose 1-phosphate

Related pathways
- Glycolysis / Gluconeogenesis; Amino sugar and nucleotide sugar metabolism
